# Ether lipid metabolism - Neisseria meningitidis WUE 2594 (serogroup A)
KEGG pathway nmw00565
Organism: Neisseria meningitidis WUE 2594 (serogroup A) (Prokaryotes > Bacteria > Betaproteobacteria > Neisseria)
Genes are placed on KEGG's reference pathway by orthology. The organism may not use every step.
Class: Metabolism > Lipid metabolism

Reactions:
- O-1-Alk-1-enyl-2-acyl-sn-glycero-3-phosphoethanolamine => 1-(1-Alkenyl)-sn-glycero-3-phosphoethanolamine. O-1-Alk-1-enyl-2-acyl-sn-glycero-3-phosphoethanolamine + H2O <=> 1-(1-Alkenyl)-sn-glycero-3-phosphoethanolamine + Carboxylate (R07379, EC 3.1.1.4). Catalysed by phospholipase A1/A2: NMAA_1476.
- 1-Radyl-2-acyl-sn-glycero-3-phosphocholine => 1-Organyl-2-lyso-sn-glycero-3-phosphocholine. 1-Radyl-2-acyl-sn-glycero-3-phosphocholine + H2O <=> 1-Organyl-2-lyso-sn-glycero-3-phosphocholine + Carboxylate (R07387, EC 3.1.1.4). Catalysed by phospholipase A1/A2: NMAA_1476.
